Phospholipid Biosynthesis in an organism or community that the file does not name
Subsystem of NdisplodereJUm2807 (maureencarey/paradigm), a genome-scale metabolic model of an organism or community that the file does not name. It holds 8 reactions and 7 genes.
The model file names no subsystems; reactions are grouped by the subsystem or pathway that their identifiers have in BiGG, VMH, KEGG or MetaCyc, so a group may be only a fragment of its pathway.

1. 1 phosphatidylinositol 3 5 bisphosphate 5 phosphatase  yeast specific
   H2O + 0.01 1 Phosphatidyl D myo inositol 3 5 bisphosphate yeast specific → Phosphate + 0.01 Phosphatidyl 1D myo 3 inositol yeast specific  (cytosol)
   Genes: NEDG_01544-t36_1-p1

2. Diacylglycerol cholinephosphotransferase  yeast specific
   0.01 1 2 Diacylglycerol yeast specific + CDPcholine → CMP + H+ + 0.01 Phosphatidylcholine yeast specific  (cytosol)
   Genes: NEDG_00188-t36_1-p1

3. Ethanolaminephosphotransferase  yeast specific
   0.01 1 2 Diacylglycerol yeast specific + CDPethanolamine → CMP + H+ + 0.01 Phosphatidylethanolamine yeast specific  (cytosol)
   Genes: NEDG_00188-t36_1-p1

4. 1 phosphatidylinositol 4 5 bisphosphate 5 phosphatase  yeast specific
   H2O + 0.01 1 Phosphatidyl D myo inositol 4 5 bisphosphate yeast specific → Phosphate + 0.01 Phosphatidyl 1D myo 4 inositol yeast specific  (cytosol)
   Genes: NEDG_01544-t36_1-p1

5. CDP Diacylglycerol synthetase  yeast specific
   CTP + H+ + 0.01 Phosphatidate yeast specific → 0.01 CDPdiacylglycerol yeast specific + Diphosphate  (cytosol)
   Genes: NEDG_00437-t36_1-p1

6. Phosphatidylinositol synthase  yeast specific
   0.01 CDPdiacylglycerol yeast specific + Myo-Inositol → CMP + H+ + 0.01 Phosphatidyl 1D myo inositol yeast specific  (cytosol)
   Genes: NEDG_01789-t36_1-p1

7. 1 phosphatidylinositol 3 kinase  yeast specific
   ATP + 0.01 Phosphatidyl 1D myo inositol yeast specific → ADP + H+ + 0.01 Phosphatidyl 1D myo 3 inositol yeast specific  (cytosol)
   Genes: NEDG_00313-t36_1-p1 or NEDG_00884-t36_1-p1

8. Phosphatidylinositol 4 kinase  yeast specific
   ATP + 0.01 Phosphatidyl 1D myo inositol yeast specific → ADP + H+ + 0.01 Phosphatidyl 1D myo 4 inositol yeast specific  (cytosol)
   Genes: NEDG_00884-t36_1-p1 or NEDG_01373-t36_1-p1

Genes: NEDG_01544-t36_1-p1, NEDG_00313-t36_1-p1, NEDG_00884-t36_1-p1, NEDG_00188-t36_1-p1, NEDG_01789-t36_1-p1, NEDG_00437-t36_1-p1, NEDG_01373-t36_1-p1